Pathway: Metabolic pathways - Thalassomonas actiniarum (part 1 of 8)
KEGG pathway tact01100
Organism: Thalassomonas actiniarum (Prokaryotes > Bacteria > other Gammaproteobacteria > Thalassomonas)
The steps and any description are KEGG's general ones. This genome's genes are matched to them by orthology.
Class: Pathway map

## Fatty acid biosynthesis, elongation (module M00083, complete in this genome)
1. Acetyl-[acyl-carrier protein] + Malonyl-[acyl-carrier protein] <=> Acetoacetyl-[acp]. Acetyl-[acyl-carrier protein] + Malonyl-[acyl-carrier protein] <=> Acetoacetyl-[acp] + CO2 + Acyl-carrier protein (R04355, EC 2.3.1.179, 2.3.1.41). Catalysed by 3-oxoacyl-[acyl-carrier-protein] synthase I: fabB (SG35_009595), SG35_031625; 3-oxoacyl-[acyl-carrier-protein] synthase II: fabF (SG35_016780).
2. Acetoacetyl-[acp] <=> (3R)-3-Hydroxybutanoyl-[acyl-carrier protein]. (3R)-3-Hydroxybutanoyl-[acyl-carrier protein] + NADP+ <=> Acetoacetyl-[acp] + NADPH + H+ (R04533, EC 1.1.1.100). Catalysed by 3-oxoacyl-[acyl-carrier protein] reductase: fabG (SG35_016790), SG35_017530, SG35_021065.
3. (3R)-3-Hydroxybutanoyl-[acyl-carrier protein] <=> But-2-enoyl-[acyl-carrier protein]. (3R)-3-Hydroxybutanoyl-[acyl-carrier protein] <=> But-2-enoyl-[acyl-carrier protein] + H2O (R04428, EC 4.2.1.59). Catalysed by 3-hydroxyacyl-[acyl-carrier protein] dehydratase / trans-2-decenoyl-[acyl-carrier protein] isomerase: fabA (SG35_012870); 3-hydroxyacyl-[acyl-carrier-protein] dehydratase: fabZ (SG35_020560).
4. But-2-enoyl-[acyl-carrier protein] <=> Butyryl-[acp]. Butyryl-[acp] + NAD+ <=> But-2-enoyl-[acyl-carrier protein] + NADH + H+ (R04429, EC 1.3.1.9). Catalysed by enoyl-[acyl-carrier protein] reductase / trans-2-enoyl-CoA reductase (NAD+): SG35_023105.
5. Butyryl-[acp] + Malonyl-[acyl-carrier protein] <=> 3-Oxohexanoyl-[acp]. Butyryl-[acp] + Malonyl-[acyl-carrier protein] <=> 3-Oxohexanoyl-[acp] + CO2 + Acyl-carrier protein (R04952, EC 2.3.1.179, 2.3.1.41). Catalysed by 3-oxoacyl-[acyl-carrier-protein] synthase I: fabB, SG35_031625; 3-oxoacyl-[acyl-carrier-protein] synthase II: fabF.
6. 3-Oxohexanoyl-[acp] <=> (3R)-3-Hydroxyhexanoyl-[acyl-carrier protein]. (3R)-3-Hydroxyhexanoyl-[acyl-carrier protein] + NADP+ <=> 3-Oxohexanoyl-[acp] + NADPH + H+ (R04953, EC 1.1.1.100). Catalysed by 3-oxoacyl-[acyl-carrier protein] reductase: fabG, SG35_017530, SG35_021065.
7. (3R)-3-Hydroxyhexanoyl-[acyl-carrier protein] <=> trans-Hex-2-enoyl-[acp]. (3R)-3-Hydroxyhexanoyl-[acyl-carrier protein] <=> trans-Hex-2-enoyl-[acp] + H2O (R04954, EC 4.2.1.59). Catalysed by 3-hydroxyacyl-[acyl-carrier protein] dehydratase / trans-2-decenoyl-[acyl-carrier protein] isomerase: fabA; 3-hydroxyacyl-[acyl-carrier-protein] dehydratase: fabZ.
8. trans-Hex-2-enoyl-[acp] <=> Hexanoyl-[acp]. Hexanoyl-[acp] + NAD+ <=> trans-Hex-2-enoyl-[acp] + NADH + H+ (R04955, EC 1.3.1.9). Catalysed by enoyl-[acyl-carrier protein] reductase / trans-2-enoyl-CoA reductase (NAD+): SG35_023105.
9. Hexanoyl-[acp] + Malonyl-[acyl-carrier protein] <=> 3-Oxooctanoyl-[acp]. Hexanoyl-[acp] + Malonyl-[acyl-carrier protein] <=> 3-Oxooctanoyl-[acp] + CO2 + Acyl-carrier protein (R04957, EC 2.3.1.179, 2.3.1.41). Catalysed by 3-oxoacyl-[acyl-carrier-protein] synthase I: fabB, SG35_031625; 3-oxoacyl-[acyl-carrier-protein] synthase II: fabF.
10. 3-Oxooctanoyl-[acp] <=> (3R)-3-Hydroxyoctanoyl-[acyl-carrier protein]. (3R)-3-Hydroxyoctanoyl-[acyl-carrier protein] + NADP+ <=> 3-Oxooctanoyl-[acp] + NADPH + H+ (R04536, EC 1.1.1.100). Catalysed by 3-oxoacyl-[acyl-carrier protein] reductase: fabG, SG35_017530, SG35_021065.
11. (3R)-3-Hydroxyoctanoyl-[acyl-carrier protein] <=> trans-Oct-2-enoyl-[acp]. (3R)-3-Hydroxyoctanoyl-[acyl-carrier protein] <=> trans-Oct-2-enoyl-[acp] + H2O (R04537, EC 4.2.1.59). Catalysed by 3-hydroxyacyl-[acyl-carrier protein] dehydratase / trans-2-decenoyl-[acyl-carrier protein] isomerase: fabA; 3-hydroxyacyl-[acyl-carrier-protein] dehydratase: fabZ.
12. trans-Oct-2-enoyl-[acp] <=> Octanoyl-[acp]. Octanoyl-[acp] + NAD+ <=> trans-Oct-2-enoyl-[acp] + NADH + H+ (R04958, EC 1.3.1.9). Catalysed by enoyl-[acyl-carrier protein] reductase / trans-2-enoyl-CoA reductase (NAD+): SG35_023105.
13. Octanoyl-[acp] + Malonyl-[acyl-carrier protein] <=> 3-Oxodecanoyl-[acp]. Octanoyl-[acp] + Malonyl-[acyl-carrier protein] <=> 3-Oxodecanoyl-[acp] + CO2 + Acyl-carrier protein (R04960, EC 2.3.1.179, 2.3.1.41). Catalysed by 3-oxoacyl-[acyl-carrier-protein] synthase I: fabB, SG35_031625; 3-oxoacyl-[acyl-carrier-protein] synthase II: fabF.
14. 3-Oxodecanoyl-[acp] <=> (3R)-3-Hydroxydecanoyl-[acyl-carrier protein]. (3R)-3-Hydroxydecanoyl-[acyl-carrier protein] + NADP+ <=> 3-Oxodecanoyl-[acp] + NADPH (R04534, EC 1.1.1.100). Catalysed by 3-oxoacyl-[acyl-carrier protein] reductase: fabG, SG35_017530, SG35_021065.
15. (3R)-3-Hydroxydecanoyl-[acyl-carrier protein] <=> trans-Dec-2-enoyl-[acp]. (3R)-3-Hydroxydecanoyl-[acyl-carrier protein] <=> trans-Dec-2-enoyl-[acp] + H2O (R04535, EC 4.2.1.59). Catalysed by 3-hydroxyacyl-[acyl-carrier protein] dehydratase / trans-2-decenoyl-[acyl-carrier protein] isomerase: fabA; 3-hydroxyacyl-[acyl-carrier-protein] dehydratase: fabZ.
16. trans-Dec-2-enoyl-[acp] <=> Decanoyl-[acp]. Decanoyl-[acp] + NAD+ <=> trans-Dec-2-enoyl-[acp] + NADH + H+ (R04961, EC 1.3.1.9). Catalysed by enoyl-[acyl-carrier protein] reductase / trans-2-enoyl-CoA reductase (NAD+): SG35_023105.
17. Decanoyl-[acp] + Malonyl-[acyl-carrier protein] <=> 3-Oxododecanoyl-[acp]. Decanoyl-[acp] + Malonyl-[acyl-carrier protein] <=> 3-Oxododecanoyl-[acp] + CO2 + Acyl-carrier protein (R04963, EC 2.3.1.179, 2.3.1.41). Catalysed by 3-oxoacyl-[acyl-carrier-protein] synthase I: fabB, SG35_031625; 3-oxoacyl-[acyl-carrier-protein] synthase II: fabF.
18. 3-Oxododecanoyl-[acp] <=> (3R)-3-Hydroxydodecanoyl-[acyl-carrier protein]. (3R)-3-Hydroxydodecanoyl-[acyl-carrier protein] + NADP+ <=> 3-Oxododecanoyl-[acp] + NADPH + H+ (R04964, EC 1.1.1.100). Catalysed by 3-oxoacyl-[acyl-carrier protein] reductase: fabG, SG35_017530, SG35_021065.
19. (3R)-3-Hydroxydodecanoyl-[acyl-carrier protein] <=> trans-Dodec-2-enoyl-[acp]. (3R)-3-Hydroxydodecanoyl-[acyl-carrier protein] <=> trans-Dodec-2-enoyl-[acp] + H2O (R04965, EC 4.2.1.59). Catalysed by 3-hydroxyacyl-[acyl-carrier protein] dehydratase / trans-2-decenoyl-[acyl-carrier protein] isomerase: fabA; 3-hydroxyacyl-[acyl-carrier-protein] dehydratase: fabZ.
20. trans-Dodec-2-enoyl-[acp] <=> Dodecanoyl-[acyl-carrier protein]. Dodecanoyl-[acyl-carrier protein] + NAD+ <=> trans-Dodec-2-enoyl-[acp] + NADH + H+ (R04724, EC 1.3.1.9). Catalysed by enoyl-[acyl-carrier protein] reductase / trans-2-enoyl-CoA reductase (NAD+): SG35_023105.
21. Dodecanoyl-[acyl-carrier protein] + Malonyl-[acyl-carrier protein] <=> 3-Oxotetradecanoyl-[acp]. Dodecanoyl-[acyl-carrier protein] + Malonyl-[acyl-carrier protein] <=> 3-Oxotetradecanoyl-[acp] + CO2 + Acyl-carrier protein (R04726, EC 2.3.1.179, 2.3.1.41). Catalysed by 3-oxoacyl-[acyl-carrier-protein] synthase I: fabB, SG35_031625; 3-oxoacyl-[acyl-carrier-protein] synthase II: fabF.
22. 3-Oxotetradecanoyl-[acp] <=> (3R)-3-Hydroxytetradecanoyl-[acyl-carrier protein]. (3R)-3-Hydroxytetradecanoyl-[acyl-carrier protein] + NADP+ <=> 3-Oxotetradecanoyl-[acp] + NADPH + H+ (R04566, EC 1.1.1.100). Catalysed by 3-oxoacyl-[acyl-carrier protein] reductase: fabG, SG35_017530, SG35_021065.
23. (3R)-3-Hydroxytetradecanoyl-[acyl-carrier protein] <=> trans-Tetradec-2-enoyl-[acp]. (3R)-3-Hydroxytetradecanoyl-[acyl-carrier protein] <=> trans-Tetradec-2-enoyl-[acp] + H2O (R04568, EC 4.2.1.59). Catalysed by 3-hydroxyacyl-[acyl-carrier protein] dehydratase / trans-2-decenoyl-[acyl-carrier protein] isomerase: fabA; 3-hydroxyacyl-[acyl-carrier-protein] dehydratase: fabZ.
24. trans-Tetradec-2-enoyl-[acp] <=> Tetradecanoyl-[acp]. Tetradecanoyl-[acp] + NAD+ <=> trans-Tetradec-2-enoyl-[acp] + NADH + H+ (R04966, EC 1.3.1.9). Catalysed by enoyl-[acyl-carrier protein] reductase / trans-2-enoyl-CoA reductase (NAD+): SG35_023105.
25. Tetradecanoyl-[acp] + Malonyl-[acyl-carrier protein] <=> 3-Oxohexadecanoyl-[acp]. Tetradecanoyl-[acp] + Malonyl-[acyl-carrier protein] <=> 3-Oxohexadecanoyl-[acp] + CO2 + Acyl-carrier protein (R04968, EC 2.3.1.179, 2.3.1.41). Catalysed by 3-oxoacyl-[acyl-carrier-protein] synthase I: fabB, SG35_031625; 3-oxoacyl-[acyl-carrier-protein] synthase II: fabF.
26. 3-Oxohexadecanoyl-[acp] <=> (3R)-3-Hydroxypalmitoyl-[acyl-carrier protein]. (3R)-3-Hydroxypalmitoyl-[acyl-carrier protein] + NADP+ <=> 3-Oxohexadecanoyl-[acp] + NADPH + H+ (R04543, EC 1.1.1.100). Catalysed by 3-oxoacyl-[acyl-carrier protein] reductase: fabG, SG35_017530, SG35_021065.
27. (3R)-3-Hydroxypalmitoyl-[acyl-carrier protein] <=> trans-Hexadec-2-enoyl-[acp]. (3R)-3-Hydroxypalmitoyl-[acyl-carrier protein] <=> trans-Hexadec-2-enoyl-[acp] + H2O (R04544, EC 4.2.1.59). Catalysed by 3-hydroxyacyl-[acyl-carrier protein] dehydratase / trans-2-decenoyl-[acyl-carrier protein] isomerase: fabA; 3-hydroxyacyl-[acyl-carrier-protein] dehydratase: fabZ.
28. trans-Hexadec-2-enoyl-[acp] <=> Hexadecanoyl-[acp]. Hexadecanoyl-[acp] + NAD+ <=> trans-Hexadec-2-enoyl-[acp] + NADH + H+ (R04969, EC 1.3.1.9). Catalysed by enoyl-[acyl-carrier protein] reductase / trans-2-enoyl-CoA reductase (NAD+): SG35_023105.

## beta-Oxidation (module M00087, complete in this genome)
1. Palmitoyl-CoA <=> trans-Hexadec-2-enoyl-CoA. Palmitoyl-CoA + FAD <=> trans-Hexadec-2-enoyl-CoA + FADH2 (R01279, EC 1.3.8.7, 1.3.8.8, 1.3.99.-). Catalysed by acyl-CoA dehydrogenase: SG35_017145, SG35_031670; long-chain-acyl-CoA dehydrogenase: SG35_009115; acyl-CoA dehydrogenase: SG35_018360.
2. trans-Hexadec-2-enoyl-CoA <=> (S)-3-Hydroxyhexadecanoyl-CoA. (S)-3-Hydroxyhexadecanoyl-CoA <=> trans-Hexadec-2-enoyl-CoA + H2O (R04738, EC 4.2.1.17). Catalysed by 3-hydroxyacyl-CoA dehydrogenase / enoyl-CoA hydratase / 3-hydroxybutyryl-CoA epimerase: fadJ (SG35_008020), SG35_009110; 3-hydroxyacyl-CoA dehydrogenase / enoyl-CoA hydratase / 3-hydroxybutyryl-CoA epimerase / enoyl-CoA isomerase: fadB (SG35_024055).
3. (S)-3-Hydroxyhexadecanoyl-CoA <=> 3-Oxopalmitoyl-CoA. (S)-3-Hydroxyhexadecanoyl-CoA + NAD+ <=> 3-Oxopalmitoyl-CoA + NADH + H+ (R04737, EC 1.1.1.35). Catalysed by 3-hydroxyacyl-CoA dehydrogenase / enoyl-CoA hydratase / 3-hydroxybutyryl-CoA epimerase: fadJ, SG35_009110; 3-hydroxyacyl-CoA dehydrogenase / enoyl-CoA hydratase / 3-hydroxybutyryl-CoA epimerase / enoyl-CoA isomerase: fadB.
4. 3-Oxopalmitoyl-CoA <=> Tetradecanoyl-CoA + Acetyl-CoA. Tetradecanoyl-CoA + Acetyl-CoA <=> CoA + 3-Oxopalmitoyl-CoA (R03991, EC 2.3.1.16). Catalysed by acetyl-CoA acyltransferase: fadI (SG35_008015), fadA (SG35_024050).
5. Tetradecanoyl-CoA <=> trans-Tetradec-2-enoyl-CoA. Tetradecanoyl-CoA + FAD <=> trans-Tetradec-2-enoyl-CoA + FADH2 (R03990, EC 1.3.8.7, 1.3.8.8, 1.3.99.-). Catalysed by acyl-CoA dehydrogenase: SG35_017145, SG35_031670; long-chain-acyl-CoA dehydrogenase: SG35_009115; acyl-CoA dehydrogenase: SG35_018360.
6. trans-Tetradec-2-enoyl-CoA <=> (S)-3-Hydroxytetradecanoyl-CoA. (S)-3-Hydroxytetradecanoyl-CoA <=> trans-Tetradec-2-enoyl-CoA + H2O (R04740, EC 4.2.1.17). Catalysed by 3-hydroxyacyl-CoA dehydrogenase / enoyl-CoA hydratase / 3-hydroxybutyryl-CoA epimerase: fadJ, SG35_009110; 3-hydroxyacyl-CoA dehydrogenase / enoyl-CoA hydratase / 3-hydroxybutyryl-CoA epimerase / enoyl-CoA isomerase: fadB.
7. (S)-3-Hydroxytetradecanoyl-CoA <=> 3-Oxotetradecanoyl-CoA. (S)-3-Hydroxytetradecanoyl-CoA + NAD+ <=> 3-Oxotetradecanoyl-CoA + NADH (R04739, EC 1.1.1.35). Catalysed by 3-hydroxyacyl-CoA dehydrogenase / enoyl-CoA hydratase / 3-hydroxybutyryl-CoA epimerase: fadJ, SG35_009110; 3-hydroxyacyl-CoA dehydrogenase / enoyl-CoA hydratase / 3-hydroxybutyryl-CoA epimerase / enoyl-CoA isomerase: fadB.
8. 3-Oxotetradecanoyl-CoA <=> Lauroyl-CoA + Acetyl-CoA. Lauroyl-CoA + Acetyl-CoA <=> CoA + 3-Oxotetradecanoyl-CoA (R03858, EC 2.3.1.16). Catalysed by acetyl-CoA acyltransferase: fadI, fadA.
9. Lauroyl-CoA <=> 2-trans-Dodecenoyl-CoA. Lauroyl-CoA + FAD <=> 2-trans-Dodecenoyl-CoA + FADH2 (R03857, EC 1.3.8.7, 1.3.8.8, 1.3.99.-). Catalysed by acyl-CoA dehydrogenase: SG35_017145, SG35_031670; long-chain-acyl-CoA dehydrogenase: SG35_009115; acyl-CoA dehydrogenase: SG35_018360.
10. 2-trans-Dodecenoyl-CoA <=> (S)-3-Hydroxydodecanoyl-CoA. (S)-3-Hydroxydodecanoyl-CoA <=> 2-trans-Dodecenoyl-CoA + H2O (R04170, EC 4.2.1.17). Catalysed by 3-hydroxyacyl-CoA dehydrogenase / enoyl-CoA hydratase / 3-hydroxybutyryl-CoA epimerase: fadJ, SG35_009110; 3-hydroxyacyl-CoA dehydrogenase / enoyl-CoA hydratase / 3-hydroxybutyryl-CoA epimerase / enoyl-CoA isomerase: fadB.
11. (S)-3-Hydroxydodecanoyl-CoA <=> 3-Oxododecanoyl-CoA. (S)-3-Hydroxydodecanoyl-CoA + NAD+ <=> 3-Oxododecanoyl-CoA + NADH + H+ (R04741, EC 1.1.1.35). Catalysed by 3-hydroxyacyl-CoA dehydrogenase / enoyl-CoA hydratase / 3-hydroxybutyryl-CoA epimerase: fadJ, SG35_009110; 3-hydroxyacyl-CoA dehydrogenase / enoyl-CoA hydratase / 3-hydroxybutyryl-CoA epimerase / enoyl-CoA isomerase: fadB.
12. 3-Oxododecanoyl-CoA <=> Decanoyl-CoA + Acetyl-CoA. Decanoyl-CoA + Acetyl-CoA <=> CoA + 3-Oxododecanoyl-CoA (R04742, EC 2.3.1.16). Catalysed by acetyl-CoA acyltransferase: fadI, fadA.
13. Decanoyl-CoA <=> trans-Dec-2-enoyl-CoA. Decanoyl-CoA + FAD <=> trans-Dec-2-enoyl-CoA + FADH2 (R04754, EC 1.3.8.7, 1.3.8.8, 1.3.99.-). Catalysed by acyl-CoA dehydrogenase: SG35_017145, SG35_031670; long-chain-acyl-CoA dehydrogenase: SG35_009115; acyl-CoA dehydrogenase: SG35_018360.
14. trans-Dec-2-enoyl-CoA <=> (S)-Hydroxydecanoyl-CoA. (S)-Hydroxydecanoyl-CoA <=> trans-Dec-2-enoyl-CoA + H2O (R04744, EC 4.2.1.17). Catalysed by 3-hydroxyacyl-CoA dehydrogenase / enoyl-CoA hydratase / 3-hydroxybutyryl-CoA epimerase: fadJ, SG35_009110; 3-hydroxyacyl-CoA dehydrogenase / enoyl-CoA hydratase / 3-hydroxybutyryl-CoA epimerase / enoyl-CoA isomerase: fadB.
15. (S)-Hydroxydecanoyl-CoA <=> 3-Oxodecanoyl-CoA. Reaction R04743. No gene is listed for this step.
16. 3-Oxodecanoyl-CoA <=> Octanoyl-CoA + Acetyl-CoA. Octanoyl-CoA + Acetyl-CoA <=> CoA + 3-Oxodecanoyl-CoA (R03778, EC 2.3.1.16). Catalysed by acetyl-CoA acyltransferase: fadI, fadA.
17. Octanoyl-CoA <=> trans-Oct-2-enoyl-CoA. Octanoyl-CoA + FAD <=> trans-Oct-2-enoyl-CoA + FADH2 (R03777, EC 1.3.8.7, 1.3.8.8, 1.3.99.-). Catalysed by acyl-CoA dehydrogenase: SG35_017145, SG35_031670; long-chain-acyl-CoA dehydrogenase: SG35_009115; acyl-CoA dehydrogenase: SG35_018360.
18. trans-Oct-2-enoyl-CoA <=> (S)-3-Hydroxyoctanoyl-CoA. (S)-3-Hydroxyoctanoyl-CoA <=> trans-Oct-2-enoyl-CoA + H2O (R04746, EC 4.2.1.17). Catalysed by 3-hydroxyacyl-CoA dehydrogenase / enoyl-CoA hydratase / 3-hydroxybutyryl-CoA epimerase: fadJ, SG35_009110; 3-hydroxyacyl-CoA dehydrogenase / enoyl-CoA hydratase / 3-hydroxybutyryl-CoA epimerase / enoyl-CoA isomerase: fadB.
19. (S)-3-Hydroxyoctanoyl-CoA <=> 3-Oxooctanoyl-CoA. (S)-3-Hydroxyoctanoyl-CoA + NAD+ <=> 3-Oxooctanoyl-CoA + NADH + H+ (R04745, EC 1.1.1.35). Catalysed by 3-hydroxyacyl-CoA dehydrogenase / enoyl-CoA hydratase / 3-hydroxybutyryl-CoA epimerase: fadJ, SG35_009110; 3-hydroxyacyl-CoA dehydrogenase / enoyl-CoA hydratase / 3-hydroxybutyryl-CoA epimerase / enoyl-CoA isomerase: fadB.
20. 3-Oxooctanoyl-CoA <=> Hexanoyl-CoA + Acetyl-CoA. Hexanoyl-CoA + Acetyl-CoA <=> CoA + 3-Oxooctanoyl-CoA (R04747, EC 2.3.1.16). Catalysed by acetyl-CoA acyltransferase: fadI, fadA.
21. Hexanoyl-CoA <=> trans-Hex-2-enoyl-CoA. Hexanoyl-CoA + FAD <=> trans-Hex-2-enoyl-CoA + FADH2 (R04751, EC 1.3.8.1, 1.3.8.7, 1.3.8.8, 1.3.99.-). Catalysed by butyryl-CoA dehydrogenase: SG35_004145; acyl-CoA dehydrogenase: SG35_017145, SG35_031670; long-chain-acyl-CoA dehydrogenase: SG35_009115; acyl-CoA dehydrogenase: SG35_018360.
22. trans-Hex-2-enoyl-CoA <=> (S)-Hydroxyhexanoyl-CoA. (S)-Hydroxyhexanoyl-CoA <=> trans-Hex-2-enoyl-CoA + H2O (R04749, EC 4.2.1.17). Catalysed by 3-hydroxyacyl-CoA dehydrogenase / enoyl-CoA hydratase / 3-hydroxybutyryl-CoA epimerase: fadJ, SG35_009110; 3-hydroxyacyl-CoA dehydrogenase / enoyl-CoA hydratase / 3-hydroxybutyryl-CoA epimerase / enoyl-CoA isomerase: fadB.
23. (S)-Hydroxyhexanoyl-CoA <=> 3-Oxohexanoyl-CoA. (S)-Hydroxyhexanoyl-CoA + NAD+ <=> 3-Oxohexanoyl-CoA + NADH + H+ (R04748, EC 1.1.1.35). Catalysed by 3-hydroxyacyl-CoA dehydrogenase / enoyl-CoA hydratase / 3-hydroxybutyryl-CoA epimerase: fadJ, SG35_009110; 3-hydroxyacyl-CoA dehydrogenase / enoyl-CoA hydratase / 3-hydroxybutyryl-CoA epimerase / enoyl-CoA isomerase: fadB.
24. 3-Oxohexanoyl-CoA <=> Butanoyl-CoA + Acetyl-CoA. Acetyl-CoA + Butanoyl-CoA <=> CoA + 3-Oxohexanoyl-CoA (R01177, EC 2.3.1.16, 2.3.1.9). Catalysed by acetyl-CoA C-acetyltransferase: SG35_009105, SG35_017555; acetyl-CoA acyltransferase: fadI, fadA.
25. Butanoyl-CoA <=> Crotonoyl-CoA. Butanoyl-CoA + FAD <=> FADH2 + Crotonoyl-CoA (R01175, EC 1.3.8.1, 1.3.8.7, 1.3.99.-). Catalysed by butyryl-CoA dehydrogenase: SG35_004145; acyl-CoA dehydrogenase: SG35_017145, SG35_031670; acyl-CoA dehydrogenase: SG35_018360.
26. Crotonoyl-CoA <=> (S)-3-Hydroxybutanoyl-CoA. (S)-3-Hydroxybutanoyl-CoA <=> Crotonoyl-CoA + H2O (R03026, EC 4.2.1.17). Catalysed by 3-hydroxyacyl-CoA dehydrogenase / enoyl-CoA hydratase / 3-hydroxybutyryl-CoA epimerase: fadJ, SG35_009110; 3-hydroxyacyl-CoA dehydrogenase / enoyl-CoA hydratase / 3-hydroxybutyryl-CoA epimerase / enoyl-CoA isomerase: fadB.
27. (S)-3-Hydroxybutanoyl-CoA <=> Acetoacetyl-CoA. (S)-3-Hydroxybutanoyl-CoA + NAD+ <=> Acetoacetyl-CoA + NADH + H+ (R01975, EC 1.1.1.35). Catalysed by 3-hydroxyacyl-CoA dehydrogenase / enoyl-CoA hydratase / 3-hydroxybutyryl-CoA epimerase: fadJ, SG35_009110; 3-hydroxyacyl-CoA dehydrogenase / enoyl-CoA hydratase / 3-hydroxybutyryl-CoA epimerase / enoyl-CoA isomerase: fadB.
28. Acetoacetyl-CoA <=> Acetyl-CoA. 2 Acetyl-CoA <=> CoA + Acetoacetyl-CoA (R00238, EC 2.3.1.16, 2.3.1.9). Catalysed by acetyl-CoA C-acetyltransferase: SG35_009105, SG35_017555; acetyl-CoA acyltransferase: fadI, fadA.

## Citrate cycle (TCA cycle, Krebs cycle) (module M00009, complete in this genome)
1. Acetyl-CoA + Oxaloacetate <=> Citrate. Citrate + CoA <=> Acetyl-CoA + H2O + Oxaloacetate (R00351, EC 2.3.3.1, 2.3.3.5). Catalysed by citrate synthase: SG35_020010; 2-methylcitrate synthase: prpC (SG35_025670).
2. Citrate <=> Isocitrate. Citrate <=> cis-Aconitate + H2O (R01325, EC 4.2.1.3). Catalysed by aconitate hydratase 2 / 2-methylisocitrate dehydratase: acnB (SG35_024720). Then: Isocitrate <=> cis-Aconitate + H2O (R01900, EC 4.2.1.3). Catalysed by aconitate hydratase 2 / 2-methylisocitrate dehydratase: acnB. Alternatively: Citrate <=> Isocitrate (R01324, EC 4.2.1.3). Catalysed by aconitate hydratase 2 / 2-methylisocitrate dehydratase: acnB.
3. Isocitrate <=> 2-Oxoglutarate. Isocitrate + NADP+ <=> Oxalosuccinate + NADPH + H+ (R01899, EC 1.1.1.42). Catalysed by isocitrate dehydrogenase: icd (SG35_014900), SG35_014905. Then: Oxalosuccinate <=> 2-Oxoglutarate + CO2 (R00268, EC 1.1.1.42). Catalysed by isocitrate dehydrogenase: icd, SG35_014905. Alternatively: Isocitrate + NADP+ <=> 2-Oxoglutarate + CO2 + NADPH + H+ (R00267, EC 1.1.1.42). Catalysed by isocitrate dehydrogenase: icd, SG35_014905. Alternatively: Isocitrate + NAD+ <=> 2-Oxoglutarate + CO2 + NADH + H+ (R00709, EC 1.1.1.41). Catalysed by isocitrate dehydrogenase (NAD+): SG35_020715.
4. 2-Oxoglutarate + Enzyme N6-(lipoyl)lysine => [Dihydrolipoyllysine-residue succinyltransferase] S-succinyldihydrolipoyllysine. 2-Oxoglutarate + Thiamin diphosphate <=> 3-Carboxy-1-hydroxypropyl-ThPP + CO2 (R00621, EC 1.2.4.2). Catalysed by 2-oxoglutarate dehydrogenase E1 component: SG35_019985. Then: 3-Carboxy-1-hydroxypropyl-ThPP + Enzyme N6-(lipoyl)lysine <=> [Dihydrolipoyllysine-residue succinyltransferase] S-succinyldihydrolipoyllysine + Thiamin diphosphate (R03316, EC 1.2.4.2). Catalysed by 2-oxoglutarate dehydrogenase E1 component: SG35_019985. Alternatively: 2-Oxoglutarate + Enzyme N6-(lipoyl)lysine <=> [Dihydrolipoyllysine-residue succinyltransferase] S-succinyldihydrolipoyllysine + CO2 (R01700, EC 1.2.4.2). Catalysed by 2-oxoglutarate dehydrogenase E1 component: SG35_019985.
5. [Dihydrolipoyllysine-residue succinyltransferase] S-succinyldihydrolipoyllysine => Succinyl-CoA + Enzyme N6-(dihydrolipoyl)lysine. Succinyl-CoA + Enzyme N6-(dihydrolipoyl)lysine <=> CoA + [Dihydrolipoyllysine-residue succinyltransferase] S-succinyldihydrolipoyllysine (R02570, EC 2.3.1.61). Catalysed by 2-oxoglutarate dehydrogenase E2 component (dihydrolipoamide succinyltransferase): odhB (SG35_019980).
6. Enzyme N6-(dihydrolipoyl)lysine <=> Enzyme N6-(lipoyl)lysine. Enzyme N6-(dihydrolipoyl)lysine + NAD+ <=> Enzyme N6-(lipoyl)lysine + NADH + H+ (R07618, EC 1.8.1.4). Catalysed by dihydrolipoyl dehydrogenase: SG35_008515, lpdA (SG35_024730).
7. Succinyl-CoA <=> Succinate. ATP + Succinate + CoA <=> ADP + Orthophosphate + Succinyl-CoA (R00405, EC 6.2.1.5). Catalysed by succinyl-CoA synthetase alpha subunit: sucD (SG35_019970); succinyl-CoA synthetase beta subunit: sucC (SG35_019975).
8. Succinate <=> Fumarate. Quinone + Succinate <=> Hydroquinone + Fumarate (R02164, EC 1.3.5.1). Catalysed by succinate dehydrogenase flavoprotein subunit: sdhA (SG35_019995); succinate dehydrogenase iron-sulfur subunit: SG35_019990; succinate dehydrogenase cytochrome b subunit: sdhC (SG35_020005); succinate dehydrogenase membrane anchor subunit: sdhD (SG35_020000).
9. Fumarate <=> (S)-Malate. (S)-Malate <=> Fumarate + H2O (R01082, EC 4.2.1.2). Catalysed by fumarate hydratase, class I: SG35_018530; fumarate hydratase, class II: fumC (SG35_018355).
10. (S)-Malate <=> Oxaloacetate. (S)-Malate + NAD+ <=> Oxaloacetate + NADH + H+ (R00342, EC 1.1.1.37). Catalysed by malate dehydrogenase: mdh (SG35_002465).

## Tetrahydrofolate biosynthesis, GTP => THF (module M00126, complete in this genome)
1. GTP <=> Formamidopyrimidine nucleoside triphosphate. GTP + H2O <=> Formamidopyrimidine nucleoside triphosphate (R00428, EC 3.5.4.16). Catalysed by GTP cyclohydrolase IA: folE (SG35_023200); GTP cyclohydrolase IB: SG35_002295.
2. Formamidopyrimidine nucleoside triphosphate <=> 2,5-Diaminopyrimidine nucleoside triphosphate. Formamidopyrimidine nucleoside triphosphate + H2O <=> 2,5-Diaminopyrimidine nucleoside triphosphate + Formate (R05046, EC 3.5.4.16). Catalysed by GTP cyclohydrolase IA: folE; GTP cyclohydrolase IB: SG35_002295.
3. 2,5-Diaminopyrimidine nucleoside triphosphate <=> 2,5-Diamino-6-(5'-triphosphoryl-3',4'-trihydroxy-2'-oxopentyl)-amino-4-oxopyrimidine (R05048, EC 3.5.4.16). Catalysed by GTP cyclohydrolase IA: folE; GTP cyclohydrolase IB: SG35_002295.
4. 2,5-Diamino-6-(5'-triphosphoryl-3',4'-trihydroxy-2'-oxopentyl)-amino-4-oxopyrimidine <=> 7,8-Dihydroneopterin 3'-triphosphate. 7,8-Dihydroneopterin 3'-triphosphate + H2O <=> 2,5-Diamino-6-(5'-triphosphoryl-3',4'-trihydroxy-2'-oxopentyl)-amino-4-oxopyrimidine (R04639, EC 3.5.4.16). Catalysed by GTP cyclohydrolase IA: folE; GTP cyclohydrolase IB: SG35_002295.
5. 7,8-Dihydroneopterin 3'-triphosphate <=> Dihydroneopterin phosphate. Reaction R04638. No gene is listed for this step.
6. Dihydroneopterin phosphate <=> 7,8-Dihydroneopterin. Reaction R04621. No gene is listed for this step.
Alternative to steps 5-6: 7,8-Dihydroneopterin 3'-triphosphate <=> 7,8-Dihydroneopterin. 7,8-Dihydroneopterin 3'-triphosphate + 3 H2O <=> 7,8-Dihydroneopterin + 3 Orthophosphate (R04620, EC 3.1.3.1). Catalysed by alkaline phosphatase: SG35_012250; alkaline phosphatase D: SG35_014950.
7. 7,8-Dihydroneopterin <=> 6-(Hydroxymethyl)-7,8-dihydropterin. 7,8-Dihydroneopterin <=> Glycolaldehyde + 6-(Hydroxymethyl)-7,8-dihydropterin (R03504, EC 4.1.2.25). Catalysed by 7,8-dihydroneopterin aldolase/epimerase/oxygenase: folB (SG35_004110).
8. 6-(Hydroxymethyl)-7,8-dihydropterin <=> 6-Hydroxymethyl-7,8-dihydropterin diphosphate. ATP + 6-(Hydroxymethyl)-7,8-dihydropterin <=> AMP + 6-Hydroxymethyl-7,8-dihydropterin diphosphate (R03503, EC 2.7.6.3). Catalysed by 2-amino-4-hydroxy-6-hydroxymethyldihydropteridine diphosphokinase: folK (SG35_004115), folK (SG35_023185), folK (SG35_023615).
9. From the product of step 7: 6-(Hydroxymethyl)-7,8-dihydropterin <=> Dihydropteroate. 6-(Hydroxymethyl)-7,8-dihydropterin + 4-Aminobenzoate <=> Dihydropteroate + H2O (R03066, EC 2.5.1.15). Catalysed by dihydropteroate synthase: folP (SG35_011680).
10. From the product of step 8: 6-Hydroxymethyl-7,8-dihydropterin diphosphate <=> Dihydropteroate. 6-Hydroxymethyl-7,8-dihydropterin diphosphate + 4-Aminobenzoate <=> Diphosphate + Dihydropteroate (R03067, EC 2.5.1.15). Catalysed by dihydropteroate synthase: folP.
11. Dihydropteroate <=> Dihydrofolate. ATP + Dihydropteroate + L-Glutamate <=> ADP + Orthophosphate + Dihydrofolate (R02237, EC 6.3.2.12, 6.3.2.17). Catalysed by dihydrofolate synthase / folylpolyglutamate synthase: folC (SG35_009635).
12. Dihydrofolate <=> Tetrahydrofolate. Tetrahydrofolate + NAD+ <=> Dihydrofolate + NADH + H+ (R00936, EC 1.5.1.3). Catalysed by dihydrofolate reductase: folA (SG35_002490). Alternatively: Tetrahydrofolate + NADP+ <=> Dihydrofolate + NADPH + H+ (R00939, EC 1.5.1.3). Catalysed by dihydrofolate reductase: folA.

## Pentose phosphate pathway (Pentose phosphate cycle) (module M00004, complete in this genome)
1. beta-D-Glucose 6-phosphate <=> D-Glucono-1,5-lactone 6-phosphate. beta-D-Glucose 6-phosphate + NADP+ <=> D-Glucono-1,5-lactone 6-phosphate + NADPH + H+ (R02736, EC 1.1.1.363, 1.1.1.49). Catalysed by glucose-6-phosphate 1-dehydrogenase: zwf (SG35_016115). Alternatively: beta-D-Glucose 6-phosphate + NAD+ <=> D-Glucono-1,5-lactone 6-phosphate + NADH + H+ (R10907, EC 1.1.1.363). Catalysed by glucose-6-phosphate 1-dehydrogenase: zwf.
2. D-Glucono-1,5-lactone 6-phosphate <=> 6-Phospho-D-gluconate. D-Glucono-1,5-lactone 6-phosphate + H2O <=> 6-Phospho-D-gluconate (R02035, EC 3.1.1.31). Catalysed by 6-phosphogluconolactonase: pgl (SG35_016110).
3. 6-Phospho-D-gluconate <=> D-Ribulose 5-phosphate. 6-Phospho-D-gluconate + NADP+ <=> D-Ribulose 5-phosphate + CO2 + NADPH + H+ (R01528, EC 1.1.1.44). Catalysed by 6-phosphogluconate dehydrogenase: gndA (SG35_016080). Alternatively: 6-Phospho-D-gluconate + NAD+ <=> D-Ribulose 5-phosphate + CO2 + NADH + H+ (R10221, EC 1.1.1.343). Catalysed by 6-phosphogluconate dehydrogenase: gndA.
4. D-Ribulose 5-phosphate <=> D-Xylulose 5-phosphate (R01529, EC 5.1.3.1). Catalysed by ribulose-phosphate 3-epimerase: rpe (SG35_003325).
5. From the product of step 3: D-Ribulose 5-phosphate <=> D-Ribose 5-phosphate. D-Ribose 5-phosphate <=> D-Ribulose 5-phosphate (R01056, EC 5.3.1.6). Catalysed by ribose 5-phosphate isomerase A: rpiA (SG35_007900).
6. D-Ribose 5-phosphate + D-Xylulose 5-phosphate <=> Sedoheptulose 7-phosphate + D-Glyceraldehyde 3-phosphate. Sedoheptulose 7-phosphate + D-Glyceraldehyde 3-phosphate <=> D-Ribose 5-phosphate + D-Xylulose 5-phosphate (R01641, EC 2.2.1.1). Catalysed by transketolase: tkt (SG35_007315).
7. Sedoheptulose 7-phosphate + D-Glyceraldehyde 3-phosphate <=> D-Erythrose 4-phosphate + D-Fructose 6-phosphate (R08575, EC 2.2.1.2). Catalysed by transaldolase: tal (SG35_004920).
8. D-Erythrose 4-phosphate + D-Xylulose 5-phosphate <=> D-Fructose 6-phosphate + D-Glyceraldehyde 3-phosphate. D-Fructose 6-phosphate + D-Glyceraldehyde 3-phosphate <=> D-Erythrose 4-phosphate + D-Xylulose 5-phosphate (R01067, EC 2.2.1.1). Catalysed by transketolase: tkt.
9. D-Fructose 6-phosphate <=> alpha-D-Glucose 6-phosphate. alpha-D-Glucose 6-phosphate <=> D-Fructose 6-phosphate (R13199, EC 5.3.1.9). Catalysed by glucose-6-phosphate isomerase: pgi (SG35_007925), pgi (SG35_018970), pgi (SG35_023980), pgi (SG35_025575), pgi (SG35_026070).
10. alpha-D-Glucose 6-phosphate <=> beta-D-Glucose 6-phosphate (R02739, EC 5.1.3.15, 5.3.1.9). Catalysed by glucose-6-phosphate 1-epimerase: SG35_006925; glucose-6-phosphate isomerase: pgi.

## Valine/isoleucine biosynthesis, pyruvate => valine / 2-oxobutanoate => isoleucine (module M00019, complete in this genome)
1. Pyruvate <=> (S)-2-Acetolactate. (S)-2-Acetolactate + CO2 <=> 2 Pyruvate (R00226, EC 2.2.1.6). Catalysed by acetolactate synthase I/II/III large subunit: SG35_011195, SG35_011315, SG35_017715, SG35_027815, SG35_031840; acetolactate synthase I/III small subunit: ilvN (SG35_011190); acetolactate synthase II small subunit: ilvM (SG35_027810).
2. (S)-2-Acetolactate <=> 3-Hydroxy-3-methyl-2-oxobutanoic acid (R05071, EC 1.1.1.86). Catalysed by ketol-acid reductoisomerase: ilvC (SG35_027830).
3. 3-Hydroxy-3-methyl-2-oxobutanoic acid => (R)-2,3-Dihydroxy-3-methylbutanoate. (R)-2,3-Dihydroxy-3-methylbutanoate + NADP+ <=> 3-Hydroxy-3-methyl-2-oxobutanoic acid + NADPH + H+ (R04440, EC 1.1.1.86). Catalysed by ketol-acid reductoisomerase: ilvC.
Alternative to steps 2-3: (S)-2-Acetolactate => (R)-2,3-Dihydroxy-3-methylbutanoate. (R)-2,3-Dihydroxy-3-methylbutanoate + NADP+ <=> (S)-2-Acetolactate + NADPH + H+ (R04439, EC 1.1.1.86). Catalysed by ketol-acid reductoisomerase: ilvC.
4. (R)-2,3-Dihydroxy-3-methylbutanoate <=> 3-Methyl-2-oxobutanoic acid. (R)-2,3-Dihydroxy-3-methylbutanoate <=> 3-Methyl-2-oxobutanoic acid + H2O (R04441, EC 4.2.1.9). Catalysed by dihydroxy-acid dehydratase: ilvD (SG35_027800).
5. 3-Methyl-2-oxobutanoic acid <=> L-Valine. L-Valine + 2-Oxoglutarate <=> 3-Methyl-2-oxobutanoic acid + L-Glutamate (R01214, EC 2.6.1.42). Catalysed by branched-chain amino acid aminotransferase: SG35_027805.
6. New starting compound: 2-Oxobutanoate <=> (S)-2-Aceto-2-hydroxybutanoate. Pyruvate + 2-Oxobutanoate <=> (S)-2-Aceto-2-hydroxybutanoate + CO2 (R08648, EC 2.2.1.6). Catalysed by acetolactate synthase I/II/III large subunit: SG35_011195, SG35_011315, SG35_017715, SG35_027815, SG35_031840; acetolactate synthase I/III small subunit: ilvN; acetolactate synthase II small subunit: ilvM.
7. (S)-2-Aceto-2-hydroxybutanoate <=> (R)-3-Hydroxy-3-methyl-2-oxopentanoate (R05069, EC 1.1.1.86). Catalysed by ketol-acid reductoisomerase: ilvC.
8. (R)-3-Hydroxy-3-methyl-2-oxopentanoate => (R)-2,3-Dihydroxy-3-methylpentanoate. (R)-2,3-Dihydroxy-3-methylpentanoate + NADP+ <=> (R)-3-Hydroxy-3-methyl-2-oxopentanoate + NADPH + H+ (R05068, EC 1.1.1.86). Catalysed by ketol-acid reductoisomerase: ilvC.
9. (R)-2,3-Dihydroxy-3-methylpentanoate <=> (S)-3-Methyl-2-oxopentanoic acid. (R)-2,3-Dihydroxy-3-methylpentanoate <=> (S)-3-Methyl-2-oxopentanoic acid + H2O (R05070, EC 4.2.1.9). Catalysed by dihydroxy-acid dehydratase: ilvD.
